Cardiolipin Biosynthesis CL(a-13:0/i-14:0/a-13:0/a-17:0) (SMP0045919, PW046825)

Organism: Homo sapiens
Category: Disease

Summary
Cardiolipin (CL) is an important component of the inner mitochondrial membrane where it constitutes about 20% of the total lipid composition. It is essential for the optimal function of numerous enzymes that are involved in mitochondrial energy metabolism. (Wikipedia) Cardiolipin biosynthesis occurs mainly in the mitochondria, but there also exists an alternative synthesis route for CDP-diacylglycerol that takes place in the endoplasmic reticulum. This second route may supplement this pathway. All membrane-localized enzymes are coloured dark green in the image. First, dihydroxyacetone phosphate (or glycerone phosphate) from glycolysis is used by the cytosolic enzyme glycerol-3-phosphate dehydrogenase [NAD(+)] to synthesize sn-glycerol 3-phosphate. Second, the mitochondrial outer membrane enzyme glycerol-3-phosphate acyltransferase esterifies an acyl-group to the sn-1 position of sn-glycerol 3-phosphate to form 1-acyl-sn-glycerol 3-phosphate (lysophosphatidic acid or LPA). Third, the enzyme 1-acyl-sn-glycerol-3-phosphate acyltransferase converts LPA into phosphatidic acid (PA or 1,2-diacyl-sn-glycerol 3-phosphate) by esterifying an acyl-group to the sn-2 position of the glycerol backbone. PA is then transferred to the inner mitochondrial membrane to continue cardiolipin synthesis. Fourth, magnesium-dependent phosphatidate cytidylyltransferase catalyzes the conversion of PA into CDP-diacylglycerol. Fifth, CDP-diacylglycerol--glycerol-3-phosphate 3-phosphatidyltransferase synthesizes phosphatidylglycerophosphate (PGP). Sixth, phosphatidylglycerophosphatase and protein-tyrosine phosphatase dephosphorylates PGP to form phosphatidylglycerol (PG). Last, cardiolipin synthase catalyzes the synthesis of cardiolipin by transferring a phosphatidyl group from a second CDP-diacylglycerol to PG. It requires a divalent metal cation cofactor. Newly synthesized cardiolipins undergo remodeling, a process carried out by the enzyme tafazzin. A mutated tafazzin gene disrupts this post-synthetic remodeling and causes Barth syndrome (BTHS), an X-linked human disease (PMID: 16973164). BTHS patients seem to lack acyl specificity and consequently, many potential cardiolipin species can exist (PMID: 16226238).

Reactions
1. NADH + Dihydroxyacetone phosphate + Hydrogen Ion => NAD + Glycerol 3-phosphate; enzyme: Glycerol-3-phosphate dehydrogenase [NAD(+)], cytoplasmic (GPD1)
2. Anteisotridecanoyl-CoA + Glycerol 3-phosphate => Coenzyme A + LPA(a-13:0/0:0); enzyme: Glycerol-3-phosphate acyltransferase 1, mitochondrial (GPAM)
3. LPA(a-13:0/0:0) + Isotetradecanoyl-CoA => Coenzyme A + PA(a-13:0/i-14:0); enzyme: 1-acyl-sn-glycerol-3-phosphate acyltransferase epsilon (AGPAT5)
4. Cytidine triphosphate + PA(a-13:0/i-14:0) => CDP-DG(a-13:0/i-14:0) + Pyrophosphate; enzyme: Phosphatidate cytidylyltransferase 2 (CDS2); EC 2.7.7.41
5. CDP-DG(a-13:0/i-14:0) + Glycerol 3-phosphate => Cytidine monophosphate + PGP(a-13:0/i-14:0); enzyme: CDP-diacylglycerol--glycerol-3-phosphate 3-phosphatidyltransferase, mitochondrial (PGS1); EC 2.7.8.5
6. Water + PGP(a-13:0/i-14:0) => PG(a-13:0/i-14:0) + Phosphate; enzyme: Phosphatidylglycerophosphatase and protein-tyrosine phosphatase 1 (PTPMT1)
7. CDP-DG(a-13:0/a-17:0) + PG(a-13:0/i-14:0) => Cytidine monophosphate + CL(a-13:0/i-14:0/a-13:0/a-17:0); enzyme: Cardiolipin synthase (CRLS1)

Linked pathways
Glycolysis via Dihydroxyacetone phosphate

Proteins
Phosphatidate cytidylyltransferase 2 (CDS2, O95674); Cardiolipin synthase (CRLS1, Q9UJA2); CDP-diacylglycerol--glycerol-3-phosphate 3-phosphatidyltransferase, mitochondrial (PGS1, Q32NB8); Glycerol-3-phosphate acyltransferase 1, mitochondrial (GPAM, Q9HCL2); Glycerol-3-phosphate dehydrogenase [NAD(+)], cytoplasmic (GPD1, P21695); Phosphatidylglycerophosphatase and protein-tyrosine phosphatase 1 (PTPMT1, Q8WUK0); 1-acyl-sn-glycerol-3-phosphate acyltransferase epsilon (AGPAT5, Q9NUQ2)

Metabolites
Anteisotridecanoyl-CoA; CDP-DG(a-13:0/a-17:0); CDP-DG(a-13:0/i-14:0); CL(a-13:0/i-14:0/a-13:0/a-17:0); Coenzyme A; Cytidine monophosphate; Cytidine triphosphate; Dihydroxyacetone phosphate; Glycerol 3-phosphate; Hydrogen Ion; Isotetradecanoyl-CoA; LPA(a-13:0/0:0); NAD; NADH; PA(a-13:0/i-14:0); PG(a-13:0/i-14:0); PGP(a-13:0/i-14:0); Phosphate; Pyrophosphate; Water

References
PMID 16678169, PMID 21173190, PMID 22409430, PMID 18238778, PMID 16460752, PMID 24549054, PMID 7772607, PMID 14702039, PMID 17974005